AGORA2 Acinetobacter baumannii 6013113: Vitamin B12 metabolism
Organism: Acinetobacter baumannii 6013113
12 reactions and 4 genes.

1. Cobinamide adenyltransferase, EC 2.5.1.17
   ATP + Cobinamide + proton <=> Adenosyl cobinamide + triphosphate(5-)  (cytosol)

2. Adenosyl cobinamide kinase, EC 2.7.1.156
   Adenosyl cobinamide + ATP => Adenosyl cobinamide phosphate + ADP + proton  (cytosol)
   Genes: Acinetobacter_baumannii_6013113__.RAST.CDS.294

3. Adenosyl cobinamide phosphate guanyltransferase, EC 2.7.1.156
   Adenosyl cobinamide phosphate + GTP + proton => Adenosine-GDP-cobinamide + Diphosphate  (cytosol)
   Genes: Acinetobacter_baumannii_6013113__.RAST.CDS.294

4. Adenosylcobalamin 5-phosphate synthase, EC 3.1.3.73
   Adenosine-GDP-cobinamide + N1-(alpha-D-ribosyl)-5,6-dimethylbenzimidazole => Adenosylcobalamin + GMP + proton  (cytosol)
   Genes: Acinetobacter_baumannii_6013113__.RAST.CDS.298

5. Adenosyl cobinamide kinase (GTP), EC 2.7.1.156
   Adenosyl cobinamide + GTP => Adenosyl cobinamide phosphate + GDP + proton  (cytosol)
   Genes: Acinetobacter_baumannii_6013113__.RAST.CDS.294

6. Oxygen Independent coproporphyrinogen-III oxidase, EC 1.3.99.22
   2 S-Adenosyl-L-methionine + Coproporphyrinogen III => 2 Carbon dioxide + 2 5-Deoxyadenosine + 2 L-methionine + Protoporphyrinogen IX  (cytosol)

7. protoporphyrinogen oxidase (anaerobic), EC 1.3.3.4
   3 Fumarate + Protoporphyrinogen IX => Protoporphyrin + 3 Succinate  (cytosol)

8. alpha-ribazole 5-phosphate phosphatase, EC 3.1.3.-
   N1-(5-Phospho-alpha-D-ribosyl)-5,6-dimethylbenzimidazole + Water => hydrogenphosphate + N1-(alpha-D-ribosyl)-5,6-dimethylbenzimidazole  (cytosol)
   Genes: Acinetobacter_baumannii_6013113__.RAST.CDS.296

9. S adenosyl L methionine uroporphyrinogen III C methyltransferase
   S-Adenosyl-L-methionine + Uroporphyrinogen III <=> S-Adenosyl-L-homocysteine + proton + Precorrin 1  (cytosol)
   Genes: Acinetobacter_baumannii_6013113__.RAST.CDS.547

10. S adenosyl L methionine precorrin 1 C methyltransferase
   S-Adenosyl-L-methionine + Precorrin 1 <=> S-Adenosyl-L-homocysteine + dihydrosirohydrochlorin  (cytosol)
   Genes: Acinetobacter_baumannii_6013113__.RAST.CDS.547

11. sirohydrochlorin dehydrogenase (NAD), EC 1.3.1.76, 2.1.1.107
   dihydrosirohydrochlorin + Nicotinamide adenine dinucleotide => proton + Nicotinamide adenine dinucleotide - reduced + sirohydrochlorin  (cytosol)

12. sirohydrochlorin ferrochelatase, EC 2.1.1.107, 1.3.1.76, 4.99.1.4
   Fe2+ + sirohydrochlorin => 3 proton + Siroheme  (cytosol)
   Genes: Acinetobacter_baumannii_6013113__.RAST.CDS.547

Genes: Acinetobacter_baumannii_6013113__.RAST.CDS.294, Acinetobacter_baumannii_6013113__.RAST.CDS.298, Acinetobacter_baumannii_6013113__.RAST.CDS.547, Acinetobacter_baumannii_6013113__.RAST.CDS.296